AGORA2 Staphylococcus aureus subsp aureus 21310: Purine catabolism
Organism: Staphylococcus aureus subsp aureus 21310
10 reactions and 9 genes.

- 5-amino-1-(5-phospho-D-ribosyl)imidazole-4-carboxylate + H+ -> 5-amino-1-(5-phospho-D-ribosyl)imidazole + CO2 in the cytosol. 5aizc decarboxylase (EC 4.1.1.21), encoded by (SA21310_RS09780 and SA21310_RS09775) or SA21310_RS09780 or SA21310_RS09775. MetaNetX MNXR81638.
- Adenosine + H2O -> Adenine + D-ribose in the cytosol. adenosine hydrolase (EC 3.2.2.8), encoded by SA21310_RS06155. MetaNetX MNXR68287.
- 2-deoxyadenosine + phosphate <-> 2-Deoxy-D-ribose 1-phosphate + Adenine in the cytosol. Purine-Nucleoside Phosphorylase (Deoxyadenosine) (EC 2.4.2.1), encoded by SA21310_RS13435 or SA21310_RS07550. Rhea 27745; KEGG R02557; MetaNetX MNXR103344.
- Deoxyguanosine + phosphate <-> 2-Deoxy-D-ribose 1-phosphate + Guanine in the cytosol. Purine-Nucleoside Phosphorylase (Deoxyguanosine) (EC 2.4.2.1, 2.4.2.4), encoded by SA21310_RS07550 or SA21310_RS13435. Rhea 27741; KEGG R01969; MetaNetX MNXR103346.
- Deoxyinosine + phosphate <-> 2-Deoxy-D-ribose 1-phosphate + Hypoxanthine in the cytosol. Purine-Nucleoside Phosphorylase (Deoxyinosine) (EC 2.4.2.1, 2.4.2.4), encoded by SA21310_RS07550 or SA21310_RS13435. Rhea 27753; KEGG R02748; MetaNetX MNXR103348.
- Inosine + phosphate <-> Hypoxanthine + alpha-D-Ribose 1-phosphate in the cytosol. Purine-Nucleoside Phosphorylase (Inosine) (EC 2.4.2.1, 2.4.2.15), encoded by SA21310_RS13435 or SA21310_RS07550. Rhea 27649; KEGG R01863; MetaNetX MNXR103347.
- Guanosine + phosphate <-> Guanine + alpha-D-Ribose 1-phosphate in the cytosol. Purine-Nucleoside Phosphorylase (Guanosine) (EC 2.4.2.1, 2.4.2.15), encoded by SA21310_RS13435 or SA21310_RS07550. Rhea 13236; KEGG R02147; MetaNetX MNXR103345.
- H2O + IMP -> Inosine + phosphate in the cytosol. 5-Nucleotidase (IMP) (EC 3.1.3.5, 3.1.3.99), encoded by SA21310_RS11275. Rhea 27721; KEGG R01126; MetaNetX MNXR102030.
- 5-Phospho-alpha-D-ribose 1-diphosphate + Xanthine -> Diphosphate + Xanthosine 5-phosphate in the cytosol. xanthine phosphoribosyltransferase (EC 2.4.2.22, 2.4.2.8), encoded by 904760.3.1759.peg. KEGG R02142; MetaNetX MNXR105243.
- Diphosphate + Xanthosine 5-phosphate <-> 5-Phospho-alpha-D-ribose 1-diphosphate + Xanthine in the cytosol. Xanthine phosphoribosyltransferase, reversible (EC 2.4.2.22, 2.4.2.8), encoded by SA21310_RS07020 or SA21310_RS13005. MetaNetX MNXR70076.

Genes: SA21310_RS09780, SA21310_RS09775, SA21310_RS06155, SA21310_RS11275, SA21310_RS13435, SA21310_RS07550, 904760.3.1759.peg, SA21310_RS07020, SA21310_RS13005